Pathway: Phenylalanine, tyrosine and tryptophan biosynthesis - Actinoplanes sp. OR16
KEGG pathway acte00400
Organism: Actinoplanes sp. OR16 (Prokaryotes > Bacteria > Actinomycetota > Actinoplanes)
Projected from a reference pathway through KEGG orthologs, so not all of it need apply to this organism.
Only part of this genome's gene assignments is listed here.
Class: Metabolism > Amino acid metabolism

## Shikimate pathway, phosphoenolpyruvate + erythrose-4P => chorismate (module M00022, partly present)
1) Phosphoenolpyruvate + D-Erythrose 4-phosphate => 2-Dehydro-3-deoxy-D-arabino-heptonate 7-phosphate. Phosphoenolpyruvate + D-Erythrose 4-phosphate + H2O <=> 2-Dehydro-3-deoxy-D-arabino-heptonate 7-phosphate + Orthophosphate (R01826, EC 2.5.1.54). Catalysed by 3-deoxy-7-phosphoheptulonate synthase: aroF_1 (ACTI_25860), aroF_2 (ACTI_35740).
2) 2-Dehydro-3-deoxy-D-arabino-heptonate 7-phosphate => 3-Dehydroquinate. 2-Dehydro-3-deoxy-D-arabino-heptonate 7-phosphate <=> 3-Dehydroquinate + Orthophosphate (R03083, EC 4.2.3.4). Catalysed by 3-dehydroquinate synthase: aroB (ACTI_02430).
3) 3-Dehydroquinate <=> 3-Dehydroshikimate. 3-Dehydroquinate <=> 3-Dehydroshikimate + H2O (R03084, EC 4.2.1.10). Catalysed by 3-dehydroquinate dehydratase II: aroQ (ACTI_02420), aroQ2 (ACTI_69180).
4) 3-Dehydroshikimate <=> Shikimate. Reaction R02413.
5) Shikimate => Shikimate 3-phosphate. ATP + Shikimate <=> ADP + Shikimate 3-phosphate (R02412, EC 2.7.1.71). Catalysed by shikimate kinase: aroK (ACTI_02450).
6) Shikimate 3-phosphate <=> 5-O-(1-Carboxyvinyl)-3-phosphoshikimate. Phosphoenolpyruvate + Shikimate 3-phosphate <=> Orthophosphate + 5-O-(1-Carboxyvinyl)-3-phosphoshikimate (R03460, EC 2.5.1.19). Catalysed by 3-phosphoshikimate 1-carboxyvinyltransferase: aroA1 (ACTI_13160).
7) 5-O-(1-Carboxyvinyl)-3-phosphoshikimate => Chorismate. 5-O-(1-Carboxyvinyl)-3-phosphoshikimate <=> Chorismate + Orthophosphate (R01714, EC 4.2.3.5). Catalysed by chorismate synthase: aroC (ACTI_02460).

## Further reactions
Chorismate => Anthranilate. Chorismate + Ammonia <=> Anthranilate + Pyruvate + H2O (R00985, EC 4.1.3.27). Catalysed by anthranilate synthase component I: ACTI_36770.
Chorismate => Anthranilate. Chorismate + L-Glutamine <=> Anthranilate + Pyruvate + L-Glutamate (R00986, EC 4.1.3.27). Catalysed by anthranilate synthase component I: ACTI_36770.
N-(5-Phospho-D-ribosyl)anthranilate <=> 1-(2-Carboxyphenylamino)-1-deoxy-D-ribulose 5-phosphate (R03509, EC 5.3.1.24). Catalysed by phosphoribosyl isomerase A: priA (ACTI_36570).
1-(2-Carboxyphenylamino)-1-deoxy-D-ribulose 5-phosphate <=> Indoleglycerol phosphate. 1-(2-Carboxyphenylamino)-1-deoxy-D-ribulose 5-phosphate <=> Indoleglycerol phosphate + CO2 + H2O (R03508, EC 4.1.1.48). Catalysed by indole-3-glycerol phosphate synthase: trpC (ACTI_36800).
Indoleglycerol phosphate <=> L-Tryptophan. L-Serine + Indoleglycerol phosphate <=> L-Tryptophan + D-Glyceraldehyde 3-phosphate + H2O (R02722, EC 4.2.1.20). Catalysed by tryptophan synthase alpha chain: trpA_1 (ACTI_24390), trpA_2 (ACTI_36820).
Prephenate => Phenylpyruvate. Prephenate <=> Phenylpyruvate + H2O + CO2 (R01373, EC 4.2.1.51). Catalysed by prephenate dehydratase: ACTI_20570.
Phenylpyruvate <=> L-Phenylalanine. L-Phenylalanine + 2-Oxoglutarate <=> Phenylpyruvate + L-Glutamate (R00694, EC 2.6.1.1, 2.6.1.9). Catalysed by aspartate aminotransferase: tatA (ACTI_57410); histidinol-phosphate aminotransferase: pat (ACTI_17530), hisC_1 (ACTI_31700), hisC_2 (ACTI_36520), hisC_3 (ACTI_66820).
Prephenate <=> 3-(4-Hydroxyphenyl)pyruvate. Prephenate + NAD+ <=> 3-(4-Hydroxyphenyl)pyruvate + CO2 + NADH + H+ (R01728, EC 1.3.1.12). Catalysed by prephenate dehydrogenase: ACTI_18730.
3-(4-Hydroxyphenyl)pyruvate <=> L-Tyrosine. L-Tyrosine + 2-Oxoglutarate <=> 3-(4-Hydroxyphenyl)pyruvate + L-Glutamate (R00734, EC 2.6.1.1, 2.6.1.9). Catalysed by aspartate aminotransferase: tatA; histidinol-phosphate aminotransferase: pat, hisC_1, hisC_2, hisC_3.
L-Arogenate => L-Phenylalanine. L-Arogenate <=> L-Phenylalanine + H2O + CO2 (R00691, EC 4.2.1.51). Catalysed by prephenate dehydratase: ACTI_20570.
Shikimate <=> 3-Dehydroshikimate. Shikimate + NAD+ <=> 3-Dehydroshikimate + NADH + H+ (R06847, EC 1.1.1.24). Catalysed by quinate/shikimate dehydrogenase (NAD+): aroE_2 (ACTI_07260), aroE_3 (ACTI_69120).
Indoleglycerol phosphate <=> Indole. Indoleglycerol phosphate <=> Indole + D-Glyceraldehyde 3-phosphate (R02340, EC 4.2.1.20). Catalysed by tryptophan synthase alpha chain: trpA_1, trpA_2.
Indole => L-Tryptophan. L-Serine + Indole <=> L-Tryptophan + H2O (R00674, EC 4.2.1.20). Catalysed by tryptophan synthase alpha chain: trpA_1, trpA_2.
Quinate <=> 3-Dehydroquinate. Quinate + NAD+ <=> 3-Dehydroquinate + NADH + H+ (R01872, EC 1.1.1.24). Catalysed by quinate/shikimate dehydrogenase (NAD+): aroE_2, aroE_3.
6-Deoxy-5-ketofructose 1-phosphate + L-Aspartate 4-semialdehyde => 2-Amino-3,7-dideoxy-D-threo-hept-6-ulosonic acid. L-Aspartate 4-semialdehyde + 6-Deoxy-5-ketofructose 1-phosphate <=> 2-Amino-3,7-dideoxy-D-threo-hept-6-ulosonic acid + Hydroxypyruvaldehyde phosphate (R08568, EC 2.2.1.10). Catalysed by fructose-bisphosphate aldolase / 2-amino-3,7-dideoxy-D-threo-hept-6-ulosonate synthase: ACTI_60130.
